One subsystem of TRUNC_050 (petemeng/metagenomics-best-practices), a genome-scale metabolic model of an organism or community that the file does not name: 7 reactions and 1 gene.

- H2O + L-Cysteine -> Pyruvate + H+ + NH3 + H2S in the cytosol. L-Cysteine hydrogen-sulfide-lyase (deaminating; pyruvate-forming) (EC 4.4.1.1, 4.4.1.28), encoded by TRUNC_050__k141_21507_10. KEGG R00782; MetaNetX MNXR96994.
- H2O + L-Cystine <-> Pyruvate + NH3 + Thiocysteine in the cytosol. L-Cystine L-Cysteine-lyase (deaminating) (EC 4.4.1.1, 4.4.1.28), encoded by TRUNC_050__k141_21507_10. KEGG R02408; MetaNetX MNXR96943.
- H2O + Cystathionine -> Pyruvate + NH3 + Homocysteine in the cytosol. Cystathionine L-homocysteine-lyase (deaminating) (EC 4.4.1.13), encoded by TRUNC_050__k141_21507_10.
- H2O + Selenocystathionine -> Pyruvate + NH3 + Selenohomocysteine in the cytosol. Selenocystathionine L-homocysteine-lyase (deaminating) (EC 4.4.1.13), encoded by TRUNC_050__k141_21507_10. KEGG R04941; MetaNetX MNXR104316.
- H+ + H2O + S-Alkyl-L-cysteine -> Pyruvate + NH3 + Alkyl thiol in the cytosol. S-Alkyl-L-cysteine alkylthiol-lyase (deaminating) (EC 4.4.1.13), encoded by TRUNC_050__k141_21507_10. KEGG R02953; MetaNetX MNXR107849.
- H+ + H2O + S-Aryl-L-cysteine -> Pyruvate + NH3 + RSH in the cytosol. RS-CH2-CH(NH3+)COO- thiol-lyase (deaminating) (EC 4.4.1.13), encoded by TRUNC_050__k141_21507_10. KEGG R03528; MetaNetX MNXR108231.
- H2O + (2R)-2-azaniumyl-4-{[(2R)-2-azaniumyl-2-carboxylatoethyl]sulfanyl}butanoate -> Pyruvate + NH3 + Homocysteine in the cytosol. L-cystathionine L-homocysteine-lyase (deaminating; pyruvate-forming) (EC 4.4.1.13), encoded by TRUNC_050__k141_21507_10.

Subsystem: S-(6-hydroxy-4-methylhexan-4-yl)-L-cysteinylglycine degradation